reduced_model_S7 (LewisLabUCSD/iCHO3K): INTRACELLULAR DEMAND
Organism: an organism or community that the file does not name
7 reactions.

Boundary reactions, nucleus, leaves the system: 1-alpha,25-dihydroxyvitamin d3.
Boundary reactions, endoplasmic reticulum, leaves the system: glucosyl, fucosyl-polypeptide; rac-4-hydroxy-4-o-(beta-d-glucuronide)-all-trans-retinoate; glycophosphatidylinositol (gpi) signal sequence (c-terminal peptide).
Boundary reactions, Golgi apparatus, leaves the system: n-acetylneuraminate, galactosyl, n-acetylglucosaminyl, fucosyl-polypeptide; alpha dystroglycan.
Boundary reactions, lysosome, leaves the system: protein-linked asparagine residue (n-glycosylation site).